Glucosinolate biosynthesis in Chlamydia trachomatis D/SotonD6
Subsystem of Path2Models BMID000000142357, a genome-scale metabolic model of Chlamydia trachomatis D/SotonD6. It holds 3 reactions and 1 gene.
The model assigns no subsystems; reactions are grouped by the KEGG pathway of their KEGG reaction, so a group may be only a fragment of its pathway. Arrows are two-way because the pipeline did not curate directions.

- 4-methyl-2-oxopentanoate + L-glutamate ⇌ L-leucine zwitterion + 2-oxoglutarate in the intracellular. L-Leucine:2-oxoglutarate aminotransferase (EC 2.6.1.42, 2.6.1.6, 2.6.1.67), encoded by SOTOND6_00826. KEGG R01090.
- 3-methyl-2-oxobutanoate + L-glutamate ⇌ L-valine zwitterion + 2-oxoglutarate in the intracellular. L-Valine:2-oxoglutarate aminotransferase (EC 2.6.1.42, 2.6.1.6), encoded by SOTOND6_00826. KEGG R01214.
- 2-oxoglutarate + L-isoleucine zwitterion ⇌ (S)-3-methyl-2-oxovalerate + L-glutamate in the intracellular. L-Isoleucine:2-oxoglutarate aminotransferase (EC 2.6.1.42, 2.6.1.67), encoded by SOTOND6_00826. KEGG R02199.